Cardiolipin Biosynthesis CL(i-14:0/i-12:0/i-14:0/a-17:0) (SMP0061794, PW062746)

Organism: Homo sapiens
Category: Disease

Description:
Cardiolipin (CL) is an important component of the inner mitochondrial membrane where it constitutes about 20% of the total lipid composition. It is essential for the optimal function of numerous enzymes that are involved in mitochondrial energy metabolism. (Wikipedia) Cardiolipin biosynthesis occurs mainly in the mitochondria, but there also exists an alternative synthesis route for CDP-diacylglycerol that takes place in the endoplasmic reticulum. This second route may supplement this pathway. All membrane-localized enzymes are coloured dark green in the image. First, dihydroxyacetone phosphate (or glycerone phosphate) from glycolysis is used by the cytosolic enzyme glycerol-3-phosphate dehydrogenase [NAD(+)] to synthesize sn-glycerol 3-phosphate. Second, the mitochondrial outer membrane enzyme glycerol-3-phosphate acyltransferase esterifies an acyl-group to the sn-1 position of sn-glycerol 3-phosphate to form 1-acyl-sn-glycerol 3-phosphate (lysophosphatidic acid or LPA). Third, the enzyme 1-acyl-sn-glycerol-3-phosphate acyltransferase converts LPA into phosphatidic acid (PA or 1,2-diacyl-sn-glycerol 3-phosphate) by esterifying an acyl-group to the sn-2 position of the glycerol backbone. PA is then transferred to the inner mitochondrial membrane to continue cardiolipin synthesis. Fourth, magnesium-dependent phosphatidate cytidylyltransferase catalyzes the conversion of PA into CDP-diacylglycerol. Fifth, CDP-diacylglycerol--glycerol-3-phosphate 3-phosphatidyltransferase synthesizes phosphatidylglycerophosphate (PGP). Sixth, phosphatidylglycerophosphatase and protein-tyrosine phosphatase dephosphorylates PGP to form phosphatidylglycerol (PG). Last, cardiolipin synthase catalyzes the synthesis of cardiolipin by transferring a phosphatidyl group from a second CDP-diacylglycerol to PG. It requires a divalent metal cation cofactor. Newly synthesized cardiolipins undergo remodeling, a process carried out by the enzyme tafazzin. A mutated tafazzin gene disrupts this post-synthetic remodeling and causes Barth syndrome (BTHS), an X-linked human disease (PMID: 16973164). BTHS patients seem to lack acyl specificity and consequently, many potential cardiolipin species can exist (PMID: 16226238).

Proteins:
Phosphatidate cytidylyltransferase 2 (CDS2, O95674); Cardiolipin synthase (CRLS1, Q9UJA2); CDP-diacylglycerol--glycerol-3-phosphate 3-phosphatidyltransferase, mitochondrial (PGS1, Q32NB8); Glycerol-3-phosphate acyltransferase 1, mitochondrial (GPAM, Q9HCL2); Glycerol-3-phosphate dehydrogenase [NAD(+)], cytoplasmic (GPD1, P21695); Phosphatidylglycerophosphatase and protein-tyrosine phosphatase 1 (PTPMT1, Q8WUK0); 1-acyl-sn-glycerol-3-phosphate acyltransferase epsilon (AGPAT5, Q9NUQ2)

Metabolites:
CDP-DG(i-14:0/a-17:0); CDP-DG(i-14:0/i-12:0); CL(i-14:0/i-12:0/i-14:0/a-17:0); Coenzyme A; Cytidine monophosphate; Cytidine triphosphate; Dihydroxyacetone phosphate; Glycerol 3-phosphate; Hydrogen Ion; Isododecanoyl-CoA; Isotetradecanoyl-CoA; LPA(i-14:0/0:0); NAD; NADH; PA(i-14:0/i-12:0); PG(i-14:0/i-12:0); PGP(i-14:0/i-12:0); Phosphate; Pyrophosphate; Water

Reactions:
1. NADH + Dihydroxyacetone phosphate + Hydrogen Ion => NAD + Glycerol 3-phosphate; enzyme: Glycerol-3-phosphate dehydrogenase [NAD(+)], cytoplasmic (GPD1)
2. Isotetradecanoyl-CoA + Glycerol 3-phosphate => Coenzyme A + LPA(i-14:0/0:0); enzyme: Glycerol-3-phosphate acyltransferase 1, mitochondrial (GPAM)
3. LPA(i-14:0/0:0) + Isododecanoyl-CoA => Coenzyme A + PA(i-14:0/i-12:0); enzyme: 1-acyl-sn-glycerol-3-phosphate acyltransferase epsilon (AGPAT5)
4. PA(i-14:0/i-12:0) + Cytidine triphosphate => CDP-DG(i-14:0/i-12:0) + Pyrophosphate; enzyme: Phosphatidate cytidylyltransferase 2 (CDS2); EC 2.7.7.41
5. CDP-DG(i-14:0/i-12:0) + Glycerol 3-phosphate => Cytidine monophosphate + PGP(i-14:0/i-12:0); enzyme: CDP-diacylglycerol--glycerol-3-phosphate 3-phosphatidyltransferase, mitochondrial (PGS1); EC 2.7.8.5
6. Water + PGP(i-14:0/i-12:0) => PG(i-14:0/i-12:0) + Phosphate; enzyme: Phosphatidylglycerophosphatase and protein-tyrosine phosphatase 1 (PTPMT1)
7. PG(i-14:0/i-12:0) + CDP-DG(i-14:0/a-17:0) => Cytidine monophosphate + CL(i-14:0/i-12:0/i-14:0/a-17:0); enzyme: Cardiolipin synthase (CRLS1)

Linked pathways:
Glycolysis via Dihydroxyacetone phosphate

References:
PMID 16678169, PMID 21173190, PMID 22409430, PMID 18238778, PMID 16460752, PMID 24549054, PMID 7772607, PMID 14702039, PMID 17974005